Automatically generated model for Zebrafish-Liver-dko - Zebrafish-Liver-dko (SimonLammmm/ad-pd-retinoid): Nucleotide Salvage Pathway
Organism: an organism or community that the file does not name
56 reactions.
The model file names no subsystems; reactions are grouped by the subsystem or pathway that their identifiers have in BiGG, VMH, KEGG or MetaCyc, so a group may be only a fragment of its pathway.

1. ATP diphosphate-lyase (cyclizing; 3',5'-cyclic-AMP-forming) [plasma membrane] (ADNCYC), EC 4.6.1.1
   ATP => Diphosphate + CAMP  (cytoplasm)

2. adenosine 3',5'-phosphate 5'-nucleotidohydrolase [cytosol] (PDE1), EC 3.1.4.17
   H2O + CAMP => AMP + H+  (cytoplasm)

3. ATP:AMP phosphotransferase [cytosol] (ADK1), EC 2.7.4.3
   ATP + AMP <=> 2 ADP  (cytoplasm)

4. ATP:UDP phosphotransferase [cytosol] (NDPK2), EC 2.7.4.6
   ATP + UDP <=> ADP + UTP  (cytoplasm)

5. Adenosine 5'-monophosphate phosphohydrolase [cytosol] (NTD7), EC 3.1.3.5
   H2O + AMP => Phosphate + Adenosine  (cytoplasm)

6. ATP:adenosine 5'-phosphotransferase [cytosol] (ADNK1), EC 2.7.1.20
   ATP + Adenosine => ADP + AMP + H+  (cytoplasm)

7. Adenosine:phosphate alpha-D-ribosyltransferase [cytosol] (PUNP1), EC 2.4.2.1
   Phosphate + Adenosine <=> Adenine + Alpha-D-Ribose 1-phosphate  (cytoplasm)

8. Deoxyadenosine:orthophosphate ribosyltransferase [cytosol] (PUNP2), EC 2.4.2.1
   Phosphate + Deoxyadenosine <=> Adenine + 2-Deoxy-D-ribose 1-phosphate  (cytoplasm)

9. Deoxyguanosine:orthophosphate ribosyltransferase [cytosol] (PUNP4), EC 2.4.2.1
   Phosphate + Deoxyguanosine <=> Guanine + 2-Deoxy-D-ribose 1-phosphate  (cytoplasm)

10. deoxyuridine:orthophosphate 2-deoxy-D-ribosyltransferase; [cytosol] (DURIPP), EC 2.4.2.1
   Phosphate + Deoxyuridine <=> Uracil + 2-Deoxy-D-ribose 1-phosphate  (cytoplasm)

11. UMP:diphosphate phospho-alpha-D-ribosyltransferase [cytosol] (UPPRT), EC 2.4.2.9
   Diphosphate + UMP <=> Uracil + 5-Phospho-alpha-D-ribose 1-diphosphate  (cytoplasm)

12. Uridine:phosphate alpha-D-ribosyltransferase [cytosol] (PYNP2r), EC 2.4.2.3
   Phosphate + Uridine <=> Uracil + Alpha-D-Ribose 1-phosphate  (cytoplasm)

13. guanosine:phosphate alpha-D-ribosyltransferase [cytosol] (PUNP3), EC 2.4.2.1
   Phosphate + Guanosine <=> Guanine + Alpha-D-Ribose 1-phosphate  (cytoplasm)

14. Guanine aminohydrolase [cytosol] (GUAD), EC 3.5.4.3
   H2O + Guanine => Ammonia + Xanthine  (cytoplasm)

15. Xanthosine:orthophosphate ribosyltransferase [cytosol] (PUNP7), EC 2.4.2.1
   Phosphate + Xanthosine <=> Xanthine + Alpha-D-Ribose 1-phosphate  (cytoplasm)

16. AMP:diphosphate phospho-D-ribosyltransferase [cytosol] (ADPT), EC 2.4.2.7, 2.4.2.8
   Diphosphate + AMP => 5-Phospho-alpha-D-ribose 1-diphosphate + Adenine  (cytoplasm)

17. ATP:GDP phosphotransferase [cytosol] (NDPK1), EC 2.7.4.6
   ATP + GDP <=> ADP + GTP  (cytoplasm)

18. GTP:pyruvate 2-O-phosphotransferase [cytosol] (PYK3), EC 2.7.1.40
   Pyruvate + GTP + H+ => GDP + Phosphoenolpyruvate  (cytoplasm)

19. GTP diphosphate-lyase (cyclizing; 3',5'-cyclic-GMP-forming) [plasma membrane] (GUACYC), EC 4.6.1.2, 4.6.1.1
   GTP => Diphosphate + 3',5'-Cyclic GMP  (cytoplasm)

20. Guanosine 3',5'-cyclic phosphate 5'-nucleotidohydrolase [cytosol] (PDE4), EC 3.1.4.17, 3.1.4.35
   H2O + 3',5'-Cyclic GMP => GMP  (cytoplasm)

21. ATP:GMP phosphotransferase [cytosol] (GK1), EC 2.7.4.8
   ATP + GMP <=> ADP + GDP  (cytoplasm)

22. Guanosine 5'-monophosphate phosphohydrolase [cytosol] (NTD9), EC 3.1.3.5
   H2O + GMP => Phosphate + Guanosine  (cytoplasm)

23. GMP:diphosphate 5-phospho-alpha-D-ribosyltransferase [cytosol] (GUAPRT), EC 2.4.2.7, 2.4.2.8
   Diphosphate + GMP => 5-Phospho-alpha-D-ribose 1-diphosphate + Guanine  (cytoplasm)

24. Cytidine-5'-monophosphate phosphohydrolase [cytosol] (NTD4), EC 3.1.3.5
   H2O + CMP => Phosphate + Cytidine  (cytoplasm)

25. ATP:cytidine 5'-phosphotransferase [cytosol] (CYTDK1), EC 2.7.1.48
   ATP + Cytidine => ADP + CMP  (cytoplasm)

26. Cytidine aminohydrolase [cytosol] (CYTD), EC 3.5.4.5
   H2O + Cytidine => Ammonia + Uridine  (cytoplasm)

27. ATP:uridine 5'-phosphotransferase [cytosol] (URIK1), EC 2.7.1.48
   ATP + Uridine => ADP + UMP  (cytoplasm)

28. ATP:UMP phosphotransferase [cytosol] (UMPK), EC 2.7.4.14
   ATP + UMP <=> ADP + UDP  (cytoplasm)

29. Uridine 5'-monophosphate phosphohydrolase [cytosol] (NTD2), EC 3.1.3.5
   H2O + UMP => Phosphate + Uridine  (cytoplasm)

30. GTP:uridine 5'-phosphotransferase [cytosol] (URIK2), EC 2.7.1.48
   GTP + Uridine => GDP + UMP  (cytoplasm)

31. ATP:CMP phosphotransferase [cytosol] (CYTK1), EC 2.7.4.14
   ATP + CMP <=> ADP + CDP  (cytoplasm)

32. ATP:CDP phosphotransferase [cytosol] (NDPK3), EC 2.7.4.6
   ATP + CDP <=> ADP + CTP  (cytoplasm)

33. 2'-Deoxycytidine diphosphate:oxidized-thioredoxin 2'-oxidoreductase [cytosol] (RNDR3), EC 1.17.4.1
   CDP + Reduced thioredoxin => H2O + Oxidized thioredoxin + DCDP  (cytoplasm)

34. ATP:dCDP phosphotransferase [cytosol] (NDPK7), EC 2.7.4.6
   ATP + DCDP <=> ADP + DCTP  (cytoplasm)

35. ADP-ribose ribophosphohydrolase [cytosol] (ADPRDP), EC 3.6.1.13
   H2O + ADPribose => AMP + Ribose 5-phosphate  (cytoplasm)

36. ATP:dAMP phosphotransferase [cytosol] (DADK), EC 2.7.4.3
   ATP + DAMP <=> ADP + DADP  (cytoplasm)

37. ATP:dADP phosphotransferase [cytosol] (NDPK8), EC 2.7.4.6
   ATP + DADP <=> ADP + DATP  (cytoplasm)

38. 2'-Deoxyguanosine 5'-monophosphate phosphohydrolase [cytosol] (NTD8), EC 3.1.3.5
   H2O + DGMP => Phosphate + Deoxyguanosine  (cytoplasm)

39. 2'-Deoxyadenosine 5'-diphosphate:oxidized-thioredoxin 2'-oxidoreductase [cytosol] (RNDR1), EC 1.17.4.1
   ADP + Reduced thioredoxin => H2O + DADP + Oxidized thioredoxin  (cytoplasm)

40. 2'-Deoxyuridine 5'-diphosphate:oxidized-thioredoxin 2'-oxidoreductase [cytosol] (RNDR4), EC 1.17.4.1
   UDP + Reduced thioredoxin => H2O + Oxidized thioredoxin + DUDP  (cytoplasm)

41. ATP:dUDP phosphotransferase [cytosol] (NDPK6), EC 2.7.4.6
   ATP + DUDP <=> ADP + DUTP  (cytoplasm)

42. dUTP nucleotidohydrolase [cytosol] (DUTPDP), EC 3.6.1.23, 3.6.1.19
   H2O + DUTP => Diphosphate + DUMP  (cytoplasm)

43. 5,10-Methylenetetrahydrofolate:dUMP C-methyltransferase [cytosol] (TMDS), EC 2.1.1.45
   5,10-Methylenetetrahydrofolate + DUMP => DTMP + 7,8-Dihydrofolate  (cytoplasm)

44. Thymidylate 5'-phosphohydrolase [cytosol] (NTD5), EC 3.1.3.5
   H2O + DTMP => Phosphate + Thymidine  (cytoplasm)

45. ATP:thymidine 5'-phosphotransferase [cytosol] (TMDK1), EC 2.7.1.21
   ATP + Thymidine => ADP + DTMP  (cytoplasm)

46. ATP:dTMP phosphotransferase [cytosol] (DTMPK), EC 2.7.4.9
   ATP + DTMP => ADP + DTDP  (cytoplasm)

47. ATP:dTDP phosphotransferase [cytosol] (NDPK4), EC 2.7.4.6
   ATP + DTDP <=> ADP + DTTP  (cytoplasm)

48. 2'-Deoxyuridine 5'-diphosphate:oxidized-thioredoxin 2'-oxidoreductase [nucleus] (RNDR4n), EC 1.17.4.1
   UDP + Reduced thioredoxin => H2O + Oxidized thioredoxin + DUDP  (nucleoplasm)

49. 2'-Deoxyguanosine 5'-diphosphate:oxidized-thioredoxin 2'-oxidoreductase [cytosol] (RNDR2), EC 1.17.4.1
   GDP + Reduced thioredoxin => H2O + Oxidized thioredoxin + DGDP  (cytoplasm)

50. ATP:dGDP phosphotransferase [cytosol] (NDPK5), EC 2.7.4.6
   ATP + DGDP <=> ADP + DGTP  (cytoplasm)

51. 2'-Deoxyguanosine 5'-diphosphate:oxidized-thioredoxin 2'-oxidoreductase [nucleus] (RNDR2n), EC 1.17.4.1
   GDP + Reduced thioredoxin => H2O + Oxidized thioredoxin + DGDP  (nucleoplasm)

52. 2'-Deoxycytidine diphosphate:oxidized-thioredoxin 2'-oxidoreductase [nucleus] (RNDR3n), EC 1.17.4.1
   CDP + Reduced thioredoxin => H2O + Oxidized thioredoxin + DCDP  (nucleoplasm)

53. 2'-Deoxyadenosine 5'-monophosphate phosphohydrolase [cytosol] (NTD6), EC 3.1.3.5
   H2O + DAMP => Phosphate + Deoxyadenosine  (cytoplasm)

54. ATP:deoxyuridine 5'-phosphotransferase [cytosol] (DURIK1), EC 2.7.1.21
   ATP + Deoxyuridine => ADP + DUMP  (cytoplasm)

55. Xanthosine 5'-phosphate phosphohydrolase [cytosol] (NTD10), EC 3.1.3.5
   H2O + Xanthosine 5'-phosphate => Phosphate + Xanthosine  (cytoplasm)

56. N-Formyl-L-aspartate amidohydrolase [plasma membrane] (ADK3), EC 2.7.4.10, 2.7.4.4
   AMP + GTP <=> ADP + GDP  (cytoplasm)